# Biosynthesis of cofactors - Kosakonia cowanii (part 1 of 2)
KEGG pathway kco01240
Organism: Kosakonia cowanii (Prokaryotes > Bacteria > Enterobacteria > Kosakonia)
Projected from a reference pathway through KEGG orthologs, so not all of it need apply to this organism.
Class: Pathway map

[Heme biosynthesis, plants and bacteria, glutamate => heme (module M00121, complete in this genome)]
(1) L-Glutamate => L-Glutamyl-tRNA(Glu). tRNA(Glu) + L-Glutamate + ATP <=> L-Glutamyl-tRNA(Glu) + Diphosphate + AMP (R05578, EC 6.1.1.17). Catalysed by glutamyl-tRNA synthetase: BWI95_21805.
(2) L-Glutamyl-tRNA(Glu) => (S)-4-Amino-5-oxopentanoate. L-Glutamyl-tRNA(Glu) + NADPH + H+ <=> (S)-4-Amino-5-oxopentanoate + tRNA(Glu) + NADP+ (R04109, EC 1.2.1.70). Catalysed by glutamyl-tRNA reductase: BWI95_17725.
(3) (S)-4-Amino-5-oxopentanoate => 5-Aminolevulinate. 5-Aminolevulinate <=> (S)-4-Amino-5-oxopentanoate (R02272, EC 5.4.3.8). Catalysed by glutamate-1-semialdehyde 2,1-aminomutase: BWI95_01555.
(4) 5-Aminolevulinate => Porphobilinogen. 2 5-Aminolevulinate <=> Porphobilinogen + 2 H2O (R00036, EC 4.2.1.24). Catalysed by porphobilinogen synthase: BWI95_10670.
(5) Porphobilinogen => Hydroxymethylbilane. 4 Porphobilinogen + H2O <=> Hydroxymethylbilane + 4 Ammonia (R00084, EC 2.5.1.61). Catalysed by hydroxymethylbilane synthase: BWI95_22800.
(6) Hydroxymethylbilane => Uroporphyrinogen III. Hydroxymethylbilane <=> Uroporphyrinogen III + H2O (R03165, EC 4.2.1.75). Catalysed by uroporphyrinogen-III synthase: BWI95_22805.
(7) Uroporphyrinogen III => Coproporphyrinogen III. Uroporphyrinogen III <=> Coproporphyrinogen III + 4 CO2 (R03197, EC 4.1.1.37). Catalysed by uroporphyrinogen decarboxylase: BWI95_00680.
(8) Coproporphyrinogen III => Protoporphyrinogen IX. Coproporphyrinogen III + Oxygen <=> Protoporphyrinogen IX + 2 CO2 + 2 H2O (R03220, EC 1.3.3.3). Catalysed by coproporphyrinogen III oxidase: BWI95_21935. Alternatively: Coproporphyrinogen III + 2 S-Adenosyl-L-methionine <=> Protoporphyrinogen IX + 2 CO2 + 2 L-Methionine + 2 5'-Deoxyadenosine (R06895, EC 1.3.98.3). Catalysed by oxygen-independent coproporphyrinogen III oxidase: BWI95_01255.
(9) Protoporphyrinogen IX => Protoporphyrin. Protoporphyrinogen IX + 3 Quinone <=> Protoporphyrin + 3 Hydroquinone (R09489, EC 1.3.5.3). Catalysed by menaquinone-dependent protoporphyrinogen oxidase: hemG (BWI95_22580). Alternatively: Protoporphyrinogen IX + 3 Acceptor <=> Protoporphyrin + 3 Reduced acceptor (R12605, EC 1.3.99.-). Catalysed by protoporphyrinogen IX oxidase: BWI95_15510.
(10) Protoporphyrin => Heme. Protoporphyrin + Fe2+ <=> Heme + 2 H+ (R00310, EC 4.98.1.1). Catalysed by protoporphyrin/coproporphyrin ferrochelatase: BWI95_11435.

[Pimeloyl-ACP biosynthesis, BioC-BioH pathway, malonyl-ACP => pimeloyl-ACP (module M00572, complete in this genome)]
(1) Malonyl-[acyl-carrier protein] => Malonyl-[acp] methyl ester. S-Adenosyl-L-methionine + Malonyl-[acyl-carrier protein] <=> S-Adenosyl-L-homocysteine + Malonyl-[acp] methyl ester (R09543, EC 2.1.1.197). Catalysed by malonyl-CoA O-methyltransferase: BWI95_12635.
(2) Malonyl-[acp] methyl ester => 3-Ketoglutaryl-[acp] methyl ester. Malonyl-[acp] methyl ester + Malonyl-[acyl-carrier protein] <=> 3-Ketoglutaryl-[acp] methyl ester + CO2 + Acyl-carrier protein (R10115, EC 2.3.1.179, 2.3.1.41). Catalysed by 3-oxoacyl-[acyl-carrier-protein] synthase I: BWI95_21215; 3-oxoacyl-[acyl-carrier-protein] synthase II: BWI95_10035, BWI95_14275, BWI95_22935.
(3) 3-Ketoglutaryl-[acp] methyl ester => 3-Hydroxyglutaryl-[acp] methyl ester. 3-Ketoglutaryl-[acp] methyl ester + NADPH + H+ <=> 3-Hydroxyglutaryl-[acp] methyl ester + NADP+ (R10116, EC 1.1.1.100). Catalysed by 3-oxoacyl-[acyl-carrier protein] reductase: BWI95_11780, BWI95_13760, fabG (BWI95_14265), BWI95_19445, BWI95_19450, BWI95_22925.
(4) 3-Hydroxyglutaryl-[acp] methyl ester => Enoylglutaryl-[acp] methyl ester. 3-Hydroxyglutaryl-[acp] methyl ester <=> Enoylglutaryl-[acp] methyl ester + H2O (R10117, EC 4.2.1.59). Catalysed by 3-hydroxyacyl-[acyl-carrier-protein] dehydratase: BWI95_01435.
(5) Enoylglutaryl-[acp] methyl ester => Glutaryl-[acp] methyl ester. Enoylglutaryl-[acp] methyl ester + NADPH + H+ <=> Glutaryl-[acp] methyl ester + NADP+ (R10118, EC 1.3.1.10). Catalysed by enoyl-[acyl-carrier protein] reductase I: BWI95_17330.
(6) Glutaryl-[acp] methyl ester => 3-Ketopimeloyl-[acp] methyl ester. Glutaryl-[acp] methyl ester + Malonyl-[acyl-carrier protein] <=> 3-Ketopimeloyl-[acp] methyl ester + CO2 + Acyl-carrier protein (R10119, EC 2.3.1.179, 2.3.1.41). Catalysed by 3-oxoacyl-[acyl-carrier-protein] synthase I: BWI95_21215; 3-oxoacyl-[acyl-carrier-protein] synthase II: BWI95_10035, BWI95_14275, BWI95_22935.
(7) 3-Ketopimeloyl-[acp] methyl ester => 3-Hydroxypimeloyl-[acp] methyl ester. 3-Ketopimeloyl-[acp] methyl ester + NADPH + H+ <=> 3-Hydroxypimeloyl-[acp] methyl ester + NADP+ (R10120, EC 1.1.1.100). Catalysed by 3-oxoacyl-[acyl-carrier protein] reductase: BWI95_11780, BWI95_13760, fabG, BWI95_19445, BWI95_19450, BWI95_22925.
(8) 3-Hydroxypimeloyl-[acp] methyl ester => Enoylpimeloyl-[acp] methyl ester. 3-Hydroxypimeloyl-[acp] methyl ester <=> Enoylpimeloyl-[acp] methyl ester + H2O (R10121, EC 4.2.1.59). Catalysed by 3-hydroxyacyl-[acyl-carrier-protein] dehydratase: BWI95_01435.
(9) Enoylpimeloyl-[acp] methyl ester => Pimeloyl-[acyl-carrier protein] methyl ester. Enoylpimeloyl-[acp] methyl ester + NADPH + H+ <=> Pimeloyl-[acyl-carrier protein] methyl ester + NADP+ (R10122, EC 1.3.1.10). Catalysed by enoyl-[acyl-carrier protein] reductase I: BWI95_17330.
(10) Pimeloyl-[acyl-carrier protein] methyl ester => Pimeloyl-[acyl-carrier protein]. Pimeloyl-[acyl-carrier protein] methyl ester + H2O <=> Pimeloyl-[acyl-carrier protein] + Methanol (R09725, EC 3.1.1.85). Catalysed by pimeloyl-[acyl-carrier protein] methyl ester esterase: BWI95_09450.

[Riboflavin biosynthesis, plants and bacteria, GTP => riboflavin/FMN/FAD (module M00125, complete in this genome)]
(1) GTP => 2,5-Diamino-6-(5-phospho-D-ribosylamino)pyrimidin-4(3H)-one. GTP + 4 H2O <=> Formate + 2,5-Diamino-6-(5-phospho-D-ribosylamino)pyrimidin-4(3H)-one + 2 Orthophosphate (R00425, EC 3.5.4.25). Catalysed by GTP cyclohydrolase II: BWI95_17395.
(2) 2,5-Diamino-6-(5-phospho-D-ribosylamino)pyrimidin-4(3H)-one => 5-Amino-6-(5'-phosphoribosylamino)uracil. 2,5-Diamino-6-(5-phospho-D-ribosylamino)pyrimidin-4(3H)-one + H2O <=> 5-Amino-6-(5'-phosphoribosylamino)uracil + Ammonia (R03459, EC 3.5.4.26). Catalysed by diaminohydroxyphosphoribosylaminopyrimidine deaminase / 5-amino-6-(5-phosphoribosylamino)uracil reductase: BWI95_10985.
(3) 5-Amino-6-(5'-phosphoribosylamino)uracil => 5-Amino-6-(5'-phospho-D-ribitylamino)uracil. 5-Amino-6-(5'-phospho-D-ribitylamino)uracil + NADP+ <=> 5-Amino-6-(5'-phosphoribosylamino)uracil + NADPH + H+ (R03458, EC 1.1.1.193). Catalysed by diaminohydroxyphosphoribosylaminopyrimidine deaminase / 5-amino-6-(5-phosphoribosylamino)uracil reductase: BWI95_10985.
(4) 5-Amino-6-(5'-phospho-D-ribitylamino)uracil => 5-Amino-6-(1-D-ribitylamino)uracil. 5-Amino-6-(5'-phospho-D-ribitylamino)uracil + H2O <=> 5-Amino-6-(1-D-ribitylamino)uracil + Orthophosphate (R07280, EC 3.1.3.104). Catalysed by FMN hydrolase / 5-amino-6-(5-phospho-D-ribitylamino)uracil phosphatase: BWI95_22765.
(5) New starting compound: D-Ribulose 5-phosphate => L-3,4-Dihydroxybutan-2-one 4-phosphate. D-Ribulose 5-phosphate <=> L-3,4-Dihydroxybutan-2-one 4-phosphate + Formate (R07281, EC 4.1.99.12). Catalysed by 3,4-dihydroxy 2-butanone 4-phosphate synthase: BWI95_06810.
(6) 5-Amino-6-(1-D-ribitylamino)uracil + L-3,4-Dihydroxybutan-2-one 4-phosphate => 6,7-Dimethyl-8-(D-ribityl)lumazine. 5-Amino-6-(1-D-ribitylamino)uracil + L-3,4-Dihydroxybutan-2-one 4-phosphate <=> 6,7-Dimethyl-8-(D-ribityl)lumazine + 2 H2O + Orthophosphate (R04457, EC 2.5.1.78). Catalysed by 6,7-dimethyl-8-ribityllumazine synthase: BWI95_10990.
(7) 6,7-Dimethyl-8-(D-ribityl)lumazine => Riboflavin. 2 6,7-Dimethyl-8-(D-ribityl)lumazine <=> Riboflavin + 5-Amino-6-(1-D-ribitylamino)uracil (R00066, EC 2.5.1.9). Catalysed by riboflavin synthase: BWI95_15370.
(8) Riboflavin => FMN. ATP + Riboflavin <=> ADP + FMN (R00549, EC 2.7.1.26). Catalysed by riboflavin kinase / FMN adenylyltransferase: BWI95_02120.
(9) FMN => FAD. ATP + FMN <=> Diphosphate + FAD (R00161, EC 2.7.7.2). Catalysed by riboflavin kinase / FMN adenylyltransferase: BWI95_02120.

[Menaquinone biosynthesis, chorismate (+ polyprenyl-PP) => menaquinol (module M00116, complete in this genome)]
(1) Chorismate <=> Isochorismate (R01717, EC 5.4.4.2). Catalysed by menaquinone-specific isochorismate synthase: BWI95_20950.
(2) Isochorismate => 2-Succinyl-5-enolpyruvyl-6-hydroxy-3-cyclohexene-1-carboxylate. Isochorismate + 2-Oxoglutarate <=> 2-Succinyl-5-enolpyruvyl-6-hydroxy-3-cyclohexene-1-carboxylate + CO2 (R08165, EC 2.2.1.9). Catalysed by 2-succinyl-5-enolpyruvyl-6-hydroxy-3-cyclohexene-1-carboxylate synthase: BWI95_20945.
(3) 2-Succinyl-5-enolpyruvyl-6-hydroxy-3-cyclohexene-1-carboxylate => (1R,6R)-6-Hydroxy-2-succinylcyclohexa-2,4-diene-1-carboxylate. 2-Succinyl-5-enolpyruvyl-6-hydroxy-3-cyclohexene-1-carboxylate <=> (1R,6R)-6-Hydroxy-2-succinylcyclohexa-2,4-diene-1-carboxylate + Pyruvate (R08166, EC 4.2.99.20). Catalysed by 2-succinyl-6-hydroxy-2,4-cyclohexadiene-1-carboxylate synthase: BWI95_20940.
(4) (1R,6R)-6-Hydroxy-2-succinylcyclohexa-2,4-diene-1-carboxylate => 2-Succinylbenzoate. 2-Succinylbenzoate + H2O <=> (1R,6R)-6-Hydroxy-2-succinylcyclohexa-2,4-diene-1-carboxylate (R04031, EC 4.2.1.113). Catalysed by o-succinylbenzoate synthase: BWI95_20930.
(5) 2-Succinylbenzoate => 2-Succinylbenzoyl-CoA. ATP + 2-Succinylbenzoate + CoA <=> AMP + Diphosphate + 2-Succinylbenzoyl-CoA (R04030, EC 6.2.1.26). Catalysed by o-succinylbenzoate---CoA ligase: BWI95_20925.
(6) 2-Succinylbenzoyl-CoA => 1,4-Dihydroxy-2-naphthoyl-CoA. 2-Succinylbenzoyl-CoA <=> 1,4-Dihydroxy-2-naphthoyl-CoA + H2O (R07263, EC 4.1.3.36). Catalysed by naphthoate synthase: BWI95_20935.
(7) 1,4-Dihydroxy-2-naphthoyl-CoA => 1,4-Dihydroxy-2-naphthoate. 1,4-Dihydroxy-2-naphthoyl-CoA + H2O <=> 1,4-Dihydroxy-2-naphthoate + CoA (R07262, EC 3.1.2.28). Catalysed by 1,4-dihydroxy-2-naphthoyl-CoA hydrolase: BWI95_15275.
(8) 1,4-Dihydroxy-2-naphthoate + all-trans-Polyprenyl diphosphate => Demethylmenaquinol. all-trans-Polyprenyl diphosphate + 1,4-Dihydroxy-2-naphthoate <=> Demethylmenaquinol + Diphosphate + CO2 (R10757, EC 2.5.1.74). Catalysed by 1,4-dihydroxy-2-naphthoate polyprenyltransferase: BWI95_00990.
(9) Demethylmenaquinol => Menaquinol. Demethylmenaquinol + S-Adenosyl-L-methionine <=> Menaquinol + S-Adenosyl-L-homocysteine (R09736, EC 2.1.1.163). Catalysed by demethylmenaquinone methyltransferase / 2-methoxy-6-polyprenyl-1,4-benzoquinol methylase: BWI95_22655.

[Ubiquinone biosynthesis, prokaryotes, chorismate (+ polyprenyl-PP) => ubiquinol (module M00117, complete in this genome)]
(1) Chorismate <=> 4-Hydroxybenzoate. 4-Hydroxybenzoate + Pyruvate <=> Chorismate (R01302, EC 4.1.3.40). Catalysed by chorismate lyase: BWI95_04065.
(2) 4-Hydroxybenzoate + all-trans-Polyprenyl diphosphate => 4-Hydroxy-3-polyprenylbenzoate. all-trans-Polyprenyl diphosphate + 4-Hydroxybenzoate <=> 4-Hydroxy-3-polyprenylbenzoate + Diphosphate (R05000, EC 2.5.1.39). Catalysed by 4-hydroxybenzoate polyprenyltransferase: BWI95_04060.
(3) 4-Hydroxy-3-polyprenylbenzoate => 2-Polyprenylphenol. 2-Polyprenylphenol + CO2 <=> 4-Hydroxy-3-polyprenylbenzoate (R04985, EC 4.1.1.98). Catalysed by 4-hydroxy-3-polyprenylbenzoate decarboxylase: BWI95_22615; flavin prenyltransferase: BWI95_21150.
(4) 2-Polyprenylphenol => 2-Polyprenyl-6-hydroxyphenol. 2-Polyprenylphenol + NADPH + H+ + Oxygen <=> 2-Polyprenyl-6-hydroxyphenol + NADP+ + H2O (R08768, EC 1.14.13.240). Catalysed by 2-polyprenylphenol 6-hydroxylase: BWI95_06145.
(5) 2-Polyprenyl-6-hydroxyphenol => 2-Polyprenyl-6-methoxyphenol. 2-Polyprenyl-6-hydroxyphenol + S-Adenosyl-L-methionine <=> 2-Polyprenyl-6-methoxyphenol + S-Adenosyl-L-homocysteine (R08769, EC 2.1.1.222). Catalysed by 2-polyprenyl-6-hydroxyphenyl methylase / 3-demethylubiquinone-9 3-methyltransferase: BWI95_20860.
(6) 2-Polyprenyl-6-methoxyphenol => 2-Methoxy-6-all-trans-polyprenyl-1,4-benzoquinol. 2-Polyprenyl-6-methoxyphenol + Oxygen <=> 2-Methoxy-6-all-trans-polyprenyl-1,4-benzoquinol + H2O (R12658, EC 1.14.13.-). Catalysed by 2-octaprenyl-6-methoxyphenol hydroxylase: BWI95_06150.
(7) 2-Methoxy-6-all-trans-polyprenyl-1,4-benzoquinol => 5-Methoxy-2-methyl-3-(all-trans-polyprenyl)benzene-1,4-diol. S-Adenosyl-L-methionine + 2-Methoxy-6-all-trans-polyprenyl-1,4-benzoquinol <=> S-Adenosyl-L-homocysteine + 5-Methoxy-2-methyl-3-(all-trans-polyprenyl)benzene-1,4-diol (R09737, EC 2.1.1.201). Catalysed by demethylmenaquinone methyltransferase / 2-methoxy-6-polyprenyl-1,4-benzoquinol methylase: BWI95_22655.
(8) 5-Methoxy-2-methyl-3-(all-trans-polyprenyl)benzene-1,4-diol => 3-Demethylubiquinol. 5-Methoxy-2-methyl-3-(all-trans-polyprenyl)benzene-1,4-diol + Reduced acceptor + Oxygen <=> 3-Demethylubiquinol + Acceptor + H2O (R12067, EC 1.14.99.60). Catalysed by 3-demethoxyubiquinol 3-hydroxylase: ubiF (BWI95_12175).
(9) 3-Demethylubiquinol => Ubiquinol. S-Adenosyl-L-methionine + 3-Demethylubiquinol <=> S-Adenosyl-L-homocysteine + Ubiquinol (R12657, EC 2.1.1.64). Catalysed by 2-polyprenyl-6-hydroxyphenyl methylase / 3-demethylubiquinone-9 3-methyltransferase: BWI95_20860.

[Tetrahydrofolate biosynthesis, GTP => THF (module M00126, complete in this genome)]
(1) GTP => Formamidopyrimidine nucleoside triphosphate. GTP + H2O <=> Formamidopyrimidine nucleoside triphosphate (R00428, EC 3.5.4.16). Catalysed by GTP cyclohydrolase IA: BWI95_20610.
(2) Formamidopyrimidine nucleoside triphosphate => 2,5-Diaminopyrimidine nucleoside triphosphate. Formamidopyrimidine nucleoside triphosphate + H2O <=> 2,5-Diaminopyrimidine nucleoside triphosphate + Formate (R05046, EC 3.5.4.16). Catalysed by GTP cyclohydrolase IA: BWI95_20610.
(3) 2,5-Diaminopyrimidine nucleoside triphosphate <=> 2,5-Diamino-6-(5'-triphosphoryl-3',4'-trihydroxy-2'-oxopentyl)-amino-4-oxopyrimidine (R05048, EC 3.5.4.16). Catalysed by GTP cyclohydrolase IA: BWI95_20610.
(4) 2,5-Diamino-6-(5'-triphosphoryl-3',4'-trihydroxy-2'-oxopentyl)-amino-4-oxopyrimidine => 7,8-Dihydroneopterin 3'-triphosphate. 7,8-Dihydroneopterin 3'-triphosphate + H2O <=> 2,5-Diamino-6-(5'-triphosphoryl-3',4'-trihydroxy-2'-oxopentyl)-amino-4-oxopyrimidine (R04639, EC 3.5.4.16). Catalysed by GTP cyclohydrolase IA: BWI95_20610.
(5) 7,8-Dihydroneopterin 3'-triphosphate => Dihydroneopterin phosphate. 7,8-Dihydroneopterin 3'-triphosphate + H2O <=> Dihydroneopterin phosphate + Diphosphate (R04638, EC 3.6.1.67). Catalysed by dihydroneopterin triphosphate diphosphatase: BWI95_19135.
(6) Dihydroneopterin phosphate => 7,8-Dihydroneopterin. Reaction R04621. No gene is listed for this step.
  Alternative to steps 5-6: 7,8-Dihydroneopterin 3'-triphosphate => 7,8-Dihydroneopterin. 7,8-Dihydroneopterin 3'-triphosphate + 3 H2O <=> 7,8-Dihydroneopterin + 3 Orthophosphate (R04620, EC 3.1.3.1). Catalysed by alkaline phosphatase: BWI95_10725.
(7) 7,8-Dihydroneopterin => 6-(Hydroxymethyl)-7,8-dihydropterin. 7,8-Dihydroneopterin <=> Glycolaldehyde + 6-(Hydroxymethyl)-7,8-dihydropterin (R03504, EC 4.1.2.25). Catalysed by 7,8-dihydroneopterin aldolase/epimerase/oxygenase: folB (BWI95_06850).
(8) 6-(Hydroxymethyl)-7,8-dihydropterin => 6-Hydroxymethyl-7,8-dihydropterin diphosphate. ATP + 6-(Hydroxymethyl)-7,8-dihydropterin <=> AMP + 6-Hydroxymethyl-7,8-dihydropterin diphosphate (R03503, EC 2.7.6.3). Catalysed by 2-amino-4-hydroxy-6-hydroxymethyldihydropteridine diphosphokinase: BWI95_01620.
(9) From the product of step 7: 6-(Hydroxymethyl)-7,8-dihydropterin => Dihydropteroate. 6-(Hydroxymethyl)-7,8-dihydropterin + 4-Aminobenzoate <=> Dihydropteroate + H2O (R03066, EC 2.5.1.15). Catalysed by dihydropteroate synthase: BWI95_07285.
(10) From the product of step 8: 6-Hydroxymethyl-7,8-dihydropterin diphosphate => Dihydropteroate. 6-Hydroxymethyl-7,8-dihydropterin diphosphate + 4-Aminobenzoate <=> Diphosphate + Dihydropteroate (R03067, EC 2.5.1.15). Catalysed by dihydropteroate synthase: BWI95_07285.
(11) Dihydropteroate => Dihydrofolate. ATP + Dihydropteroate + L-Glutamate <=> ADP + Orthophosphate + Dihydrofolate (R02237, EC 6.3.2.12, 6.3.2.17). Catalysed by dihydrofolate synthase / folylpolyglutamate synthase: BWI95_21170.
(12) Dihydrofolate <=> Tetrahydrofolate. Tetrahydrofolate + NAD+ <=> Dihydrofolate + NADH + H+ (R00936, EC 1.5.1.3). Catalysed by dihydrofolate reductase: folA (BWI95_02050). Alternatively: Tetrahydrofolate + NADP+ <=> Dihydrofolate + NADPH + H+ (R00939, EC 1.5.1.3). Catalysed by dihydrofolate reductase: folA.

[Thiamine biosynthesis, prokaryotes, AIR (+ DXP/tyrosine) => TMP/TPP (module M00127, complete in this genome)]
(1) Sulfur-carrier protein => Adenylyl-[sulfur-carrier protein]. Sulfur-carrier protein + ATP <=> Adenylyl-[sulfur-carrier protein] + Diphosphate (R07459, EC 2.7.7.73). Catalysed by sulfur carrier protein ThiS adenylyltransferase: BWI95_00705.
(2) Adenylyl-[sulfur-carrier protein] => Thiocarboxy-[sulfur-carrier protein]. [Enzyme]-S-sulfanylcysteine + Adenylyl-[sulfur-carrier protein] + Reduced acceptor <=> AMP + Thiocarboxy-[sulfur-carrier protein] + [Enzyme]-cysteine + Acceptor (R07461, EC 2.8.1.4). Catalysed by tRNA uracil 4-sulfurtransferase: BWI95_11030.
(3) New starting compound: L-Tyrosine => Iminoglycine. L-Tyrosine + S-Adenosyl-L-methionine + Reduced acceptor <=> Iminoglycine + 4-Cresol + 5'-Deoxyadenosine + L-Methionine + Acceptor (R10246, EC 4.1.99.19). Catalysed by 2-iminoacetate synthase: BWI95_00720.
(4) 1-Deoxy-D-xylulose 5-phosphate + Iminoglycine + Thiocarboxy-[sulfur-carrier protein] => 2-[(2R,5Z)-2-Carboxy-4-methylthiazol-5(2H)-ylidene]ethyl phosphate. 1-Deoxy-D-xylulose 5-phosphate + Iminoglycine + Thiocarboxy-[sulfur-carrier protein] <=> 2-[(2R,5Z)-2-Carboxy-4-methylthiazol-5(2H)-ylidene]ethyl phosphate + Sulfur-carrier protein + 2 H2O (R10247, EC 2.8.1.10). Catalysed by thiazole synthase: BWI95_00715.
(5) 2-[(2R,5Z)-2-Carboxy-4-methylthiazol-5(2H)-ylidene]ethyl phosphate => 2-(2-Carboxy-4-methylthiazol-5-yl)ethyl phosphate. Reaction R09977. No gene is listed for this step.
(6) New starting compound: Aminoimidazole ribotide => 4-Amino-2-methyl-5-(phosphooxymethyl)pyrimidine. Aminoimidazole ribotide + S-Adenosyl-L-methionine <=> 4-Amino-2-methyl-5-(phosphooxymethyl)pyrimidine + 5'-Deoxyadenosine + L-Methionine + Formate + CO (R03472, EC 4.1.99.17). Catalysed by phosphomethylpyrimidine synthase: BWI95_00695.
(7) 4-Amino-2-methyl-5-(phosphooxymethyl)pyrimidine => 4-Amino-5-hydroxymethyl-2-methylpyrimidine diphosphate. ATP + 4-Amino-2-methyl-5-(phosphooxymethyl)pyrimidine <=> ADP + 4-Amino-5-hydroxymethyl-2-methylpyrimidine diphosphate (R04509, EC 2.7.4.7). Catalysed by hydroxymethylpyrimidine/phosphomethylpyrimidine kinase: BWI95_20315.
(8) 4-Amino-5-hydroxymethyl-2-methylpyrimidine diphosphate + 2-(2-Carboxy-4-methylthiazol-5-yl)ethyl phosphate => Thiamin monophosphate. 4-Amino-5-hydroxymethyl-2-methylpyrimidine diphosphate + 2-(2-Carboxy-4-methylthiazol-5-yl)ethyl phosphate <=> Thiamin monophosphate + Diphosphate + CO2 (R10712, EC 2.5.1.3). Catalysed by thiamine-phosphate pyrophosphorylase: BWI95_00700.
(9) Thiamin monophosphate => Thiamin diphosphate. ATP + Thiamin monophosphate <=> ADP + Thiamin diphosphate (R00617, EC 2.7.4.16). Catalysed by thiamine-monophosphate kinase: BWI95_11000.

[Siroheme biosynthesis, glutamyl-tRNA => siroheme (module M00846, complete in this genome)]
(1) L-Glutamyl-tRNA(Glu) => (S)-4-Amino-5-oxopentanoate. Reaction R04109 (BWI95_17725), as in step 2 of module M00121.
(2) (S)-4-Amino-5-oxopentanoate => 5-Aminolevulinate. Reaction R02272 (BWI95_01555), as in step 3 of module M00121.
(3) 5-Aminolevulinate => Porphobilinogen. Reaction R00036 (BWI95_10670), as in step 4 of module M00121.
(4) Porphobilinogen => Hydroxymethylbilane. Reaction R00084 (BWI95_22800), as in step 5 of module M00121.
(5) Hydroxymethylbilane => Uroporphyrinogen III. Reaction R03165 (BWI95_22805), as in step 6 of module M00121.
(6) Uroporphyrinogen III => Precorrin 2. 2 S-Adenosyl-L-methionine + Uroporphyrinogen III <=> 2 S-Adenosyl-L-homocysteine + Precorrin 2 (R03194, EC 2.1.1.107). Catalysed by uroporphyrin-III C-methyltransferase / precorrin-2 dehydrogenase / sirohydrochlorin ferrochelatase: BWI95_05560, BWI95_09590; uroporphyrin-III C-methyltransferase: BWI95_22810.
(7) Precorrin 2 => Sirohydrochlorin. Precorrin 2 + NAD+ <=> Sirohydrochlorin + NADH + H+ (R03947, EC 1.3.1.76). Catalysed by uroporphyrin-III C-methyltransferase / precorrin-2 dehydrogenase / sirohydrochlorin ferrochelatase: BWI95_05560, BWI95_09590.
(8) Sirohydrochlorin => Siroheme. Siroheme + 2 H+ <=> Fe2+ + Sirohydrochlorin (R02864, EC 4.99.1.4). Catalysed by uroporphyrin-III C-methyltransferase / precorrin-2 dehydrogenase / sirohydrochlorin ferrochelatase: BWI95_05560, BWI95_09590.

[Ubiquinone biosynthesis, O2-independent, prokaryotes, chorismate (+ polyprenyl-PP) => ubiquinol (module M00989, complete in this genome)]
(1) Chorismate <=> 4-Hydroxybenzoate. Reaction R01302 (BWI95_04065), as in step 1 of module M00117.
(2) 4-Hydroxybenzoate + all-trans-Polyprenyl diphosphate => 4-Hydroxy-3-polyprenylbenzoate. Reaction R05000 (BWI95_04060), as in step 2 of module M00117.
(3) 4-Hydroxy-3-polyprenylbenzoate => 2-Polyprenylphenol. Reaction R04985 (BWI95_22615, BWI95_21150), as in step 3 of module M00117.
(4) 2-Polyprenylphenol => 2-Polyprenyl-6-hydroxyphenol. 2-Polyprenylphenol + Prephenate + Acceptor <=> 2-Polyprenyl-6-hydroxyphenol + Phenylpyruvate + CO2 + Reduced acceptor (R13439, EC 1.97.1.15). Catalysed by 2-(all-trans-polyprenyl)phenol 6-hydroxylase (prephenate) UbiU: BWI95_07195; 2-(all-trans-polyprenyl)phenol 6-hydroxylase (prephenate) UbiV: BWI95_07200.
(5) 2-Polyprenyl-6-hydroxyphenol => 2-Polyprenyl-6-methoxyphenol. Reaction R08769 (BWI95_20860), as in step 5 of module M00117.
(6) 2-Polyprenyl-6-methoxyphenol => 2-Methoxy-6-all-trans-polyprenyl-1,4-benzoquinol. 2-Polyprenyl-6-methoxyphenol + Prephenate + Acceptor <=> 2-Methoxy-6-all-trans-polyprenyl-1,4-benzoquinol + Phenylpyruvate + CO2 + Reduced acceptor (R13440, EC 1.97.1.15). Catalysed by 2-(all-trans-polyprenyl)phenol 6-hydroxylase (prephenate) UbiU: BWI95_07195; 2-(all-trans-polyprenyl)phenol 6-hydroxylase (prephenate) UbiV: BWI95_07200.
(7) 2-Methoxy-6-all-trans-polyprenyl-1,4-benzoquinol => 5-Methoxy-2-methyl-3-(all-trans-polyprenyl)benzene-1,4-diol. Reaction R09737 (BWI95_22655), as in step 7 of module M00117.
